MGYG000313469.gff (ParkinsonLab/ChickenGIT_modeling): glyoxylate cycle
Organism: an organism or community that the file does not name
8 reactions and 2 genes.

1. acetyl-CoA:oxaloacetate C-acetyltransferase (thioester-hydrolysing), EC 2.3.3.3, 2.3.3.16, 2.3.3.1, 4.1.3.7
   H2O + Acetyl-CoA + Oxaloacetate => H+ + CoA + Citrate  (cytosol)
   Genes: MGYG000313469_45_10481_11806

2. citrate hydroxymutase, EC 4.2.1.3, 4.2.1.4
   Citrate <=> Isocitrate  (cytosol)
   Genes: MGYG000313469_45_11855_13780

3. isocitrate hydro-lyase (cis-aconitate-forming), EC 4.2.1.3, 4.2.1.4
   Isocitrate <=> H2O + cis-Aconitate  (cytosol)
   Genes: MGYG000313469_45_11855_13780

4. citrate hydro-lyase (cis-aconitate-forming), EC 4.2.1.3, 4.2.1.4
   Citrate <=> H2O + cis-Aconitate  (cytosol)
   Genes: MGYG000313469_45_11855_13780

5. isocitrate hydro-lyase (cis-aconitate-forming), EC 4.2.1.3, 4.2.1.4
   D-threo-Isocitric acid <=> H2O + cis-Aconitate  (cytosol)
   Genes: MGYG000313469_45_11855_13780

6. isocitrate hydro-lyase (cis-aconitate-forming), EC 4.2.1.3, 4.2.1.4
   D-erythro-Isocitric acid <=> H2O + cis-Aconitate  (cytosol)
   Genes: MGYG000313469_45_11855_13780

7. citrate hydroxymutase, EC 4.2.1.3, 4.2.1.4
   Citrate <=> D-threo-Isocitric acid  (cytosol)
   Genes: MGYG000313469_45_11855_13780

8. citrate hydroxymutase, EC 4.2.1.3, 4.2.1.4
   Citrate <=> D-erythro-Isocitric acid  (cytosol)
   Genes: MGYG000313469_45_11855_13780